Reactions with no subsystem in Faecalibacterium prausnitzii M21/2
Subsystem of AGORA 1.03 Faecalibacterium prausnitzii M21/2, a genome-scale metabolic model of Faecalibacterium prausnitzii M21/2. It holds 9 reactions and 20 genes.

1. ATP synthase (four protons for one ATP) (ATPS4)
   ADP [cytosol] + 4 H+ [extracellular space] + phosphate [cytosol] -> ATP [cytosol] + H2O [cytosol] + 3 H+ [cytosol]
   Genes: (411485.10.peg.548 and 411485.10.peg.549 and 411485.10.peg.550 and 411485.10.peg.551 and 411485.10.peg.552 and 411485.10.peg.553 and 411485.10.peg.554 and 411485.10.peg.555) or (411485.10.peg.866 and 411485.10.peg.867 and 411485.10.peg.868 and 411485.10.peg.869 and 411485.10.peg.870 and 411485.10.peg.871 and 411485.10.peg.872)

2. cytochrome oxidase bd (ubiquinol-8: 2 protons) (CYTBD)
   2 H+ [cytosol] + 0.5 O2 [cytosol] + Ubiquinol-8 [cytosol] -> H2O [cytosol] + 2 H+ [extracellular space] + Ubiquinone-8 [cytosol]
   Genes: unknown genes and g.1374.peg.793 and unknown genes

3. Extracellular electron shuttle, cysteine to oxygen, F. prausnitzii specific (ESHCYS_FPe)
   4 L-cysteine + O2 -> 2 L-cystine + 2 H2O  (extracellular space)

4. Extracellular electron shuttle, riboflavin to cysteine, F. prausnitzii specific (ESHCYS2_FPe)
   2 L-cysteine + Riboflavin <-> L-cystine + Reduced riboflavin  (extracellular space)

5. Aerobic reductase, extracellular (Riboflavin) (CYFO)
   O2 + 2 Reduced riboflavin -> 2 H2O + 2 Riboflavin  (extracellular space)
   Genes: 411485.10.peg.777 and 411485.10.peg.778 and 411485.10.peg.779 and 411485.10.peg.808

6. Extracellular electron shuttle, riboflavin to glutathione, F. prausnitzii specific (ESHGLU2_FPe)
   2 Reduced glutathione + Riboflavin <-> Oxidized glutathione + Reduced riboflavin  (extracellular space)

7. flavin reductase (NAD), extracellular (FLVRxe)
   H+ [cytosol] + NADH [cytosol] + Riboflavin [extracellular space] -> NAD+ [cytosol] + Reduced riboflavin [extracellular space]

8. Extracellular electron shuttle, glutathione to oxygen, F. prausnitzii specific (ESHGLU_FPe)
   4 Reduced glutathione + O2 -> 2 Oxidized glutathione + 2 H2O  (extracellular space)

9. biomass224
   0.0079397 10-Formyltetrahydrofolate + 0.0079397 2-Demethylmenaquinone 8 + 0.0079397 5-Methyltetrahydrofolate + 0.0079397 acyl carrier protein + 0.0018061 Peptidoglycan polymer (n subunits) + 0.0079397 Adenosylcobalamin + 0.0018061 Anteisoheptadecanoyllipoteichoic acid (n=24), linked, unsubstituted + 0.0018061 Anteisoheptadecanoyllipoteichoic acid (n=24), linked, N-acetyl-D-glucosamine + 0.0018061 Anteisoheptadecanoyllipoteichoic acid (n=24), linked, D-alanine substituted + 0.0018061 Anteisoheptadecanoyllipoteichoic acid (n=24), linked, glucose substituted + 0.26756 L-alanine + 0.0079397 S-Adenosyl-L-methionine + 0.1934 L-argininium(1+) + 0.14833 L-asparagine + 0.14833 L-aspartate(1-) + 41.2914 ATP + 0.0079397 calcium(2+) + 0.0079397 Chloride + 0.0085871 cardiolipin (tetraoctadecanoyl, n-C18:0) + 0.0085871 cardiolipin (14-methyl-hexadecanoyl, anteiso-C17) + 0.0085871 cardiolipin (15-methyl-hexadecanoyl, iso-C17) + 0.0079397 CoA + 0.0079397 Co2+ + 0.026124 CTP + 0.0079397 Cu2+ + 0.056954 L-cysteine + 0.011761 dATP + 0.01511 dCTP + 0.01511 dGTP + DNA replication + 0.011761 dTTP + 0.0079397 FAD + 0.0079397 Fe2+ + 0.0079397 Fe3+ + 0.26101 L-glutamine + 0.26101 L-glutamate(1-) + 0.40933 Glycine + 0.0018061 glycerol teichoic acid (n=45), linked, unsubstituted + 0.0018061 glycerol teichoic acid (n=45), linked, D-ala substituted + 0.0018061 glycerol teichoic acid (n=45), linked, glucose substituted + 0.0079397 Reduced glutathione + 0.042403 GTP + 41.257 H+ + 0.081948 L-histidine + 0.0018061 Isoheptadecanoyllipoteichoic acid (n=24), linked, unsubstituted + 0.0018061 Isoheptadecanoyllipoteichoic acid (n=24), linked, N-acetyl-D-glucosamine + 0.0018061 Isoheptadecanoyllipoteichoic acid (n=24), linked, D-alanine substituted + 0.0018061 Isoheptadecanoyllipoteichoic acid (n=24), linked, glucose substituted + 0.27043 L-isoleucine + 0.0079397 potassium + 0.34746 L-leucine + 0.3237 L-lysinium(1+) + 0.1135 L-methionine + 0.0079397 magnesium + 0.0079397 Mn2+ + 0.0079397 Menaquinone 8 + 0.0079397 NAD+ + 0.0079397 NADP+ + 0.0085871 phosphatidylethanolamine (dioctadecanoyl, n-C18:0) + 0.0085871 Phosphatidylethanolamine (14-methyl-hexadecanoyl, anteiso-C17) + 0.0085871 Phosphatidylethanolamine (15-methyl-hexadecanoyl, iso-C17) + 0.0085871 Phosphatidylglycerol (dioctadecanoyl, n-C18:0) + 0.0085871 Phosphatidylglycerol (14-methyl-hexadecanoyl, anteiso-C17) + 0.0085871 Phosphatidylglycerol (15-methyl-hexadecanoyl, iso-C17) + 0.17619 L-phenylalanine + 0.0079397 Protoheme + 0.16103 L-proline + Protein biosynthesis + 0.0079397 Putrescine + 0.0079397 Pyridoxal 5-phosphate + 0.0079397 Ubiquinone-8 + 0.0079397 Riboflavin + RNA transcription + 0.21675 L-serine + 0.0079397 Siroheme + 0.0079397 sulfate + 0.0079397 Spermidine + 0.0018061 Stearoyllipoteichoic acid (n=24), linked, unsubstituted + 0.0018061 Stearoyllipoteichoic acid (n=24), linked, N-acetyl-D-glucosamine + 0.0018061 Stearoyllipoteichoic acid (n=24), linked, D-alanine substituted + 0.0018061 Stearoyllipoteichoic acid (n=24), linked, glucose substituted + 0.0018061 minor teichoic acid (acetylgalactosamine glucose phosphate, n=30) + 0.0079397 5,6,7,8-Tetrahydrofolate + 0.0079397 Thiamine diphosphate + 0.18684 L-threonine + 0.054496 L-tryptophan + 0.11104 L-tyrosine + 0.0018061 Undecaprenyl diphosphate + 0.028225 UTP + 0.30772 L-valine + 0.0079397 Zinc -> 0.0072242 Peptidoglycan polymer (n-1 subunits) + 41.257 ADP + 0.0079397 apoprotein + Produced biomass + 0.0079397 Cobinamide + 0.0079397 5,6-Dimethylbenzimidazole + 45.354 H2O + 41.2491 phosphate + 0.18489 Diphosphate  (cytosol)

Genes: 411485.10.peg.548, 411485.10.peg.549, 411485.10.peg.550, 411485.10.peg.551, 411485.10.peg.552, 411485.10.peg.553, 411485.10.peg.554, 411485.10.peg.555, 411485.10.peg.866, 411485.10.peg.867, 411485.10.peg.868, 411485.10.peg.869, 411485.10.peg.870, 411485.10.peg.871, 411485.10.peg.872, 411485.10.peg.777, 411485.10.peg.778, 411485.10.peg.779, 411485.10.peg.808, g.1374.peg.793